AGORA2 Escherichia coli 90 0091: Benzoate degradation
Organism: Escherichia coli 90 0091
3 reactions and 2 genes.

1. 3-oxoadipyl-CoA thiolase (3OXCOAT), EC 2.3.1.174
   CoA + 3-Oxoadipyl-CoA → Acetyl-CoA + Succinyl-CoA  (cytosol)

2. 1,2-dihydrodihydroxybenzoate dehydrogenase (BZDIOLDH), EC 1.3.1.25
   cis-1,2-dihydroxycyclohexa-3,5-diene-1-carboxylate + NAD+ → Catechol + CO2 + H+ + NADH  (cytosol)
   Genes: WP_000347633.1

3. benzoylformate carboxy-lyase (BZLFCL)
   Benzoylformate + H+ ⇌ Benzaldehyde + CO2  (cytosol)
   Genes: BC08_RS14330

Genes: WP_000347633.1, BC08_RS14330